BiGGr 562_16372: Metabolite Repair
Organism: Escherichia coli (genome 562.16372)
8 reactions and 2 genes.
The model file names no subsystems; reactions are grouped by the subsystem or pathway that their identifiers have in BiGG, VMH, KEGG or MetaCyc, so a group may be only a fragment of its pathway.

reaction | equation | compartment | EC | gene rule | PMID
NADPHX dehydratase | ADP(3-) + (S)-NADPHX(4-) → adenosine 5'-monophosphate(2-) + hydron + NADPH(4-) + phosphate | cytosol | - | GLMKKJFH_04104 | -
NADPH hydratase | H2O + NADPH(4-) → (R)-NADPHX(4-) | cytosol | - | GLMKKJFH_01747 | -
NADPHX epimerase | (R)-NADPHX(4-) ⇌ (S)-NADPHX(4-) | cytosol | - | GLMKKJFH_04104 | -
NADPH hydratase | H2O + NADPH(4-) → (S)-NADPHX(4-) | cytosol | - | GLMKKJFH_01747 | -
NADH hydratase | H2O + NADH(2-) → (R)-NADHX(2-) | cytosol | - | GLMKKJFH_01747 | -
NADHX epimerase | (S)-NADHX(2-) ⇌ (R)-NADHX(2-) | cytosol | - | GLMKKJFH_04104 | -
NADHX dehydratase | ADP(3-) + (S)-NADHX(2-) → adenosine 5'-monophosphate(2-) + hydron + NADH(2-) + phosphate | cytosol | - | GLMKKJFH_04104 | -
NADH hydratase | H2O + NADH(2-) → (S)-NADHX(2-) | cytosol | - | GLMKKJFH_01747 | -